Pichia pastoris (Fxe/biomodels): Biomass Composition
Organism: Komagataella pastoris
10 reactions.

reaction | equation | compartment | EC | gene rule | PMID
r1091: Carbohydrates (mmol/g) | 4.61 1,3-beta-D-Glucan + 0.026 alpha,alpha-Trehalose + 0.458 Glycogen => Carbohydrates | cytoplasm | - | - | -
r1090: Biomass (g/gDW) | 35.7 ATP + 35.7 H2O + 0.37 Protein + 0.0583 RNA + 0.0013 DNA + 0.369 Carbohydrates + 0.0756 Lipids => 35.7 ADP + 35.7 Orthophosphate + Biomass | cytoplasm | - | - | -
r1092: DNA (mmol/g) | 0.82 dGMP + 1.18 dAMP + 0.82 dCMP + 1.18 dTMP => DNA | cytoplasm | - | - | -
r1093: Free fatty acids (mmol/g) | 5.787 (9Z,12Z,15Z)-Octadecatrienoic acid + 4.696 Hexadecanoic acid + 0.928 Octadecanoic acid + 1.679 (9Z)-Hexadecenoic acid + 9.32 (9Z)-Octadecenoic acid + 5.787 (9Z,12Z)-Octadecadienoic acid => Triacylglycerol | cytoplasm | - | - | -
r1094: Lipids (mmol/g) | 0.572 Triacylglycerol + 0.16 Phospholipids + 0.268 Sterols => Lipids | cytoplasm | - | - | -
r1095: Phospholipids (mmol/g) | 0.1 1,2-Diacyl-sn-glycerol 3-phosphate + 0.1 Phosphatidylserine + 0.201 Cardiolipin + 6.451 Phosphatidylethanolamine + 11.69 Phosphatidylcholine + 0.302 1-Phosphatidyl-D-myo-inositol => Phospholipids | cytoplasm | - | - | -
r1096: Polyphosphate synthesis (g/g) | 0.162 Polyphosphate530 + 0.567 Polyphosphate2400 + 0.108 Polyphosphate6500 + 0.162 Polyphosphate30700 => Polyphosphate | vacuole | - | - | -
r1097: Proteins (mmol/g) | 0.943 L-Alanine + 0.819 L-Glutamate + 0.388 L-Aspartate + 0.595 L-Arginine + 0.388 L-Asparagine + 0.819 L-Glutamine + 0.135 L-Ornithine + 0.324 L-Proline + 0.559 L-Lysine + 0.629 Glycine + 0.493 L-Valine + 0.617 L-Leucine + 0.364 L-Isoleucine + 0.268 L-Phenylalanine + 0.188 L-Tyrosine + 0.568 L-Serine + 0.124 L-Tryptophan + 0.51 L-Threonine + 0.013 L-Cysteine + 0.068 L-Methionine + 0.158 L-Histidine => Protein | cytoplasm | - | - | -
r1098: RNA (mmol/g) | 0.7727 AMP + 0.7727 GMP + 1.0152 UMP + 0.7576 CMP => RNA | cytoplasm | - | - | -
r1099: Sterols (mmol/g) | 0.1 Zymosterol + 2.34 Ergosterol + 0.04 Episterol + 0.04 Fecosterol + 0.01 Lanosterol => Sterols | cytoplasm | - | - | -